De Novo Triacylglycerol Biosynthesis TG(22:0/i-16:0/10:0) (SMP0036595, PW037497)

Organism: Homo sapiens
Category: Metabolic

Description
A triglyceride (TG, triacylglycerol, TAG, or triacylglyceride) is an ester derived from glycerol and three fatty acids. Triglycerides are the main constituents of body fat in humans and other animals, as well as vegetable fat. They are also present in the blood to enable the bidirectional transference of adipose fat and blood glucose from the liver, and are a major component of human skin oils. (Wikipedia) De novo biosynthesis of triglycerides is also known as the phosphatidic acid pathway, and it is mainly associated with the liver and adipose tissue. All membrane-localized enzymes are coloured dark green in the image. First, dihydroxyacetone phosphate (or glycerone phosphate) from glycolysis is used by the cytosolic enzyme glycerol-3-phosphate dehydrogenase [NAD(+)] to synthesize sn-glycerol 3-phosphate. Second, the mitochondrial outer membrane enzyme glycerol-3-phosphate acyltransferase esterifies an acyl-group to the sn-1 position of sn-glycerol 3-phosphate to form 1-acyl-sn-glycerol 3-phosphate (lysophosphatidic acid or LPA). The next three steps are localized to the endoplasmic reticulum membrane. The enzyme 1-acyl-sn-glycerol-3-phosphate acyltransferase converts LPA into phosphatidic acid (1,2-diacyl-sn-glycerol 3-phosphate) by esterifying an acyl-group to the sn-2 position of the glycerol backbone. Next, magnesium-dependent phosphatidate phosphatase catalyzes the conversion of phosphatidic acid into diacylglycerol. Last, the enzyme diacylglycerol O-acyltransferase synthesizes triacylglycerol from diacylglycerol and a fatty acyl-CoA.

Proteins
Glycerol-3-phosphate acyltransferase 1, mitochondrial (GPAM, Q9HCL2); Glycerol-3-phosphate dehydrogenase [NAD(+)], cytoplasmic (GPD1, P21695); 1-acyl-sn-glycerol-3-phosphate acyltransferase alpha (AGPAT1, Q99943); Diacylglycerol O-acyltransferase 1 (DGAT1, O75907); Phosphatidate phosphatase LPIN1 (LPIN1, Q14693)

Metabolites
Coenzyme A; DG(22:0/i-16:0/0:0); Decanoyl-CoA; Dihydroxyacetone phosphate; Docosanoyl-CoA; Glycerol 3-phosphate; Hydrogen Ion; Isohexadecanoyl-CoA; LPA(22:0/0:0); NAD; NADH; PA(22:0/i-16:0); Phosphate; TG(22:0/i-16:0/10:0); Water

Reactions and transport
1. NADH + Dihydroxyacetone phosphate + Hydrogen Ion => NAD + Glycerol 3-phosphate; enzyme: Glycerol-3-phosphate dehydrogenase [NAD(+)], cytoplasmic (GPD1)
2. Docosanoyl-CoA + Glycerol 3-phosphate => Coenzyme A + LPA(22:0/0:0); enzyme: Glycerol-3-phosphate acyltransferase 1, mitochondrial (GPAM)
3. Isohexadecanoyl-CoA + LPA(22:0/0:0) => Coenzyme A + PA(22:0/i-16:0); enzyme: 1-acyl-sn-glycerol-3-phosphate acyltransferase alpha (AGPAT1)
4. Water + PA(22:0/i-16:0) => DG(22:0/i-16:0/0:0) + Phosphate; enzyme: Phosphatidate phosphatase LPIN1 (LPIN1)
5. DG(22:0/i-16:0/0:0) + Decanoyl-CoA => Coenzyme A + TG(22:0/i-16:0/10:0); enzyme: Diacylglycerol O-acyltransferase 1 (DGAT1)

Linked pathways
Glycolysis via Dihydroxyacetone phosphate

References
PMID 18238778, PMID 21873652, PMID 16214399, PMID 8944226, PMID 24549054, PMID 7772607, PMID 14702039, PMID 17974005